One subsystem of 1796616.0 (lanl/friendlyNets), a genome-scale metabolic model of Blautia pseudococcoides: 10 reactions and 9 genes.
The model file names no subsystems; reactions are grouped by the subsystem or pathway that their identifiers have in BiGG, VMH, KEGG or MetaCyc, so a group may be only a fragment of its pathway.

1. ATP:pantothenate 4'-phosphotransferase, EC 2.7.1.33
   PAN + ATP -> 4-phosphopantothenate + ADP + H+  (cytosol)
   Genes: QQQ95250.1

2. ATP:pantothenate 4'-phosphotransferase, EC 2.7.1.33
   N-Pantothenoylcysteine + ATP -> (R)-4'-Phosphopantothenoyl-L-cysteine + ADP + H+  (cytosol)
   Genes: QQQ95250.1

3. (R)-Pantoate:NADP+ 2-oxidoreductase, EC 1.1.1.169
   Pantoate + NADP <-> 2-Dehydropantoate + NADPH + H+  (cytosol)
   Genes: QQQ92716.1

4. 5,10-Methylenetetrahydrofolate:3-methyl-2-oxobutanoate hydroxymethyltransferase, EC 2.1.2.11
   H2O + 3-Methyl-2-oxobutanoate + 5-10-Methylenetetrahydrofolate <-> Tetrahydrofolate + 2-Dehydropantoate  (cytosol)
   Genes: QQQ91765.1

5. ATP:pantothenate 4'-phosphotransferase, EC 2.7.1.33, 2.7.1.34
   Pantetheine + ATP -> ADP + H+ + Phosphopantetheine  (cytosol)
   Genes: QQQ95250.1

6. ATP:pantetheine-4'-phosphate adenylyltransferase, EC 2.7.7.3
   Phosphopantetheine + ATP -> PPi + Dephospho-CoA  (cytosol)
   Genes: QQQ92937.1

7. ATP:dephospho-CoA 3'-phosphotransferase, EC 2.7.1.24
   Dephospho-CoA + ATP -> ADP + CoA + H+  (cytosol)
   Genes: QQQ92738.1

8. 2,3-Dihydroxy-3-methylbutanoate:NADP+ oxidoreductase (isomerizing), EC 1.1.1.86
   ALCTT + NADPH + H+ <-> NADP + 2,3-Dihydroxy-isovalerate  (cytosol)
   Genes: QQQ93372.1

9. 2,3-Dihydroxy-3-methylbutanoate hydro-lyase, EC 4.2.1.9
   2,3-Dihydroxy-isovalerate -> 3-Methyl-2-oxobutanoate + H2O  (cytosol)
   Genes: QQQ91482.1 or QQQ91221.1 or QQQ92585.1

10. CoA:apo-[acyl-carrier-protein] pantetheinephosphotransferase, EC 2.7.8.-, 2.7.8.7
   CoA + apo-ACP -> Adenosine 3-5-bisphosphate + ACP  (cytosol)

Subsystem: Pantothenate and CoA biosynthesis